Geraniol degradation in Rubeoparvulum massiliense
Subsystem of 1631346.7 (emmamglass/ProbioticsAndWomensHealth), a genome-scale metabolic model of Rubeoparvulum massiliense. It holds 3 reactions and 2 genes.
The model file names no subsystems; reactions are grouped by the subsystem or pathway that their identifiers have in BiGG, VMH, KEGG or MetaCyc, so a group may be only a fragment of its pathway.
The model names genes by KEGG entries, such as gjf:M493_15650. These are probably homologs, not this organism's own genes.

- 5-Methyl-3-oxo-4-hexenoyl-CoA + CoA <-> Dimethylacryloyl-CoA + Acetyl-CoA in the cytosol. 3-methylcrotonyl-CoA:acetyl-CoA C-acyltransferase (EC 2.3.1.-, 2.3.1.16), encoded by gjf:M493_15650.
- 7-Methyl-3-oxo-6-octenoyl-CoA + CoA <-> 5-Methylhex-4-enoyl-CoA + Acetyl-CoA in the cytosol. 7-methyl-3-oxo-6-octenoyl-CoA:acetyl-CoA C-acyltransferase (EC 2.3.1.-, 2.3.1.16), encoded by gjf:M493_15650.
- (2E)-5-Methylhexa-2,4-dienoyl-CoA + H2O <-> 3-Hydroxy-5-methylhex-4-enoyl-CoA in the cytosol. 3-hydroxy-5-methylhex-4-enoyl-CoA hydro-lyase (EC 4.2.1.-, 4.2.1.17), encoded by aamy:GFC30_1763.

Genes: gjf:M493_15650, aamy:GFC30_1763